iG2583_1286 (pascalaldo/bigg_models_data): Alanine and Aspartate Metabolism
Organism: an organism or community that the file does not name
9 reactions and 12 genes.
The model file names no subsystems; reactions are grouped by the subsystem or pathway that their identifiers have in BiGG, VMH, KEGG or MetaCyc, so a group may be only a fragment of its pathway.

1. alanine racemase (ALAR), EC 5.1.1.1
   L-Alanine <=> D-Alanine  (cytosol)
   Genes: G2583_1451 or G2583_4877

2. D-Amino acid dehydrogenase (DAAD), EC 1.4.99.1
   D-Alanine + FAD + H2O => FADH2 + Ammonium + Pyruvate  (cytosol)
   Genes: G2583_1450

3. L-alanine transaminase (ALATA_L), EC 2.6.1.2
   2-Oxoglutarate + L-Alanine <=> L-Glutamate + Pyruvate  (cytosol)
   Genes: G2583_2827 or G2583_2912

4. aspartate transaminase (ASPTA), EC 2.6.1.1
   2-Oxoglutarate + L-Aspartate <=> L-Glutamate + Oxaloacetate  (cytosol)
   Genes: G2583_1163

5. L-asparaginase (ASNNpp), EC 3.5.1.1, 3.5.1.38, 3.5.5.4
   L-Asparagine + H2O => L-Aspartate + Ammonium  (periplasm)
   Genes: G2583_3616

6. L-asparaginase (ASNN), EC 3.5.1.1, 3.5.1.38, 3.5.5.4
   L-Asparagine + H2O => L-Aspartate + Ammonium  (cytosol)
   Genes: G2583_2214 or G2583_1056

7. asparagine synthase (glutamine-hydrolysing) (ASNS1), EC 6.3.5.4
   L-Aspartate + ATP + L-Glutamine + H2O => AMP + L-Asparagine + L-Glutamate + H+ + Diphosphate  (cytosol)
   Genes: G2583_0835

8. asparagine synthetase (ASNS2), EC 6.3.1.1, 6.3.5.4
   L-Aspartate + ATP + Ammonium => AMP + L-Asparagine + H+ + Diphosphate  (cytosol)
   Genes: G2583_4540

9. L-aspartase (ASPT), EC 4.3.1.1
   L-Aspartate => Fumarate + Ammonium  (cytosol)
   Genes: G2583_4966